model1 (xw685813-arch/ecixeh674): Phenylalanine metabolism
Organism: an organism or community that the file does not name
3 reactions and 9 genes.
The model file names no subsystems; reactions are grouped by the subsystem or pathway that their identifiers have in BiGG, VMH, KEGG or MetaCyc, so a group may be only a fragment of its pathway.

1. acetaldehyde:NAD+ oxidoreductase (CoA-acetylating) (rxn00171_c0), EC 1.2.1.10
   NAD + CoA + Acetaldehyde ⇌ NADH + Acetyl-CoA + H+  (cytosol)
   Genes: yuan-3zusi.CDS.1253 or (yuan-3zusi.CDS.1512 and yuan-3zusi.CDS.1253)

2. (S)-3-hydroxyacyl-CoA:NAD+ oxidoreductase (rxn04750_c0), EC 1.1.1.157, 1.1.1.35
   NAD + 4 H+ + (3S)-3-Hydroxyadipyl-CoA ⇌ NADH + 3-Oxoadipyl-CoA  (cytosol)
   Genes: yuan-3zusi.CDS.2653

3. L-Phenylalanine:2-oxoglutarate aminotransferase (rxn00493_c0), EC 2.6.1.5, 2.6.1.58, 2.6.1.57, 2.6.1.1, 2.6.1.9
   2-Oxoglutarate + L-Phenylalanine ⇌ L-Glutamate + Phenylpyruvate  (cytosol)
   Genes: (yuan-3zusi.CDS.236 and yuan-3zusi.CDS.1194 and yuan-3zusi.CDS.3102) or (yuan-3zusi.CDS.288 and yuan-3zusi.CDS.842 and yuan-3zusi.CDS.846)